Omega-6 fatty acid metabolism in Homo sapiens
Subsystem of ecModel (SysBioChalmers/EnzymeConstrained_humanModels), a genome-scale metabolic model of Homo sapiens. It holds 201 reactions and 34 genes.

1. HMR 2393
   (7Z,10Z,13Z,16Z)-docosatetraenoyl-CoA + H+ + NADPH + O2 => (4Z,7Z,10Z,13Z,16Z)-docosapentaenoyl-CoA + 2 H2O + NADP+  (cytosol)

2. (arm)
   H+ + linoleoyl-CoA + NADPH + O2 => pmet_HMR_2368  (cytosol)
   Genes: FADS2 or FADS1 or FADS3

3. (No1)
   0.0073409 prot_O95864 [extracellular] + pmet_HMR_2368 [cytosol] => gamma-linolenoyl-CoA [cytosol] + 2 H2O [cytosol] + NADP+ [cytosol]
   Genes: FADS2

4. (arm)
   gamma-linolenoyl-CoA + malonyl-CoA => pmet_HMR_2371  (cytosol)
   Genes: ELOVL5 or ELOVL1 or ELOVL7 or ELOVL6 or ELOVL2

5. (No1)
   0.00010288 prot_Q9NYP7 [extracellular] + pmet_HMR_2371 [cytosol] => 3-oxo-dihomo-gamma-linolenoyl-CoA [cytosol] + CO2 [cytosol] + CoA [cytosol]
   Genes: ELOVL5

6. HMR 2374
   3-oxo-dihomo-gamma-linolenoyl-CoA + H+ + NADPH => 3(S)-hydroxy-dihomo-gamma-linolenoyl-CoA + NADP+  (cytosol)

7. HMR 2376
   3(S)-hydroxy-dihomo-gamma-linolenoyl-CoA => H2O + trans-2-cis,cis,cis-8,11,14-eicosatetraenoyl-CoA  (cytosol)

8. (No1)
   H+ [cytosol] + NADPH [cytosol] + trans-2-cis,cis,cis-8,11,14-eicosatetraenoyl-CoA [cytosol] + 0.0016244 prot_Q9NZ01 [extracellular] => dihomo-gamma-linolenoyl-CoA [cytosol] + NADP+ [cytosol]
   Genes: TECR

9. (arm)
   dihomo-gamma-linolenoyl-CoA + H+ + NADPH + O2 => pmet_HMR_2380  (cytosol)
   Genes: FADS2 or FADS1 or FADS3

10. (No1)
   0.0073409 prot_O95864 [extracellular] + pmet_HMR_2380 [cytosol] => arachidonyl-CoA [cytosol] + 2 H2O [cytosol] + NADP+ [cytosol]
   Genes: FADS2

11. (arm)
   arachidonyl-CoA + malonyl-CoA => pmet_HMR_2383  (cytosol)
   Genes: ELOVL5 or ELOVL1 or ELOVL7 or ELOVL6 or ELOVL2

12. (No1)
   0.00010288 prot_Q9NYP7 [extracellular] + pmet_HMR_2383 [cytosol] => 3-oxo-docosa-7,10,13,16-all-cis-tetraenoyl-CoA [cytosol] + CO2 [cytosol] + CoA [cytosol]
   Genes: ELOVL5

13. (No1)
   3-oxo-docosa-7,10,13,16-all-cis-tetraenoyl-CoA [cytosol] + H+ [cytosol] + NADPH [cytosol] + 4.7893e-05 prot_Q53GQ0 [extracellular] => 3(S)-hydroxy-docosa-7,10,13,16-all-cis-tetraenoyl-CoA [cytosol] + NADP+ [cytosol]
   Genes: HSD17B12

14. (arm)
   3(S)-hydroxy-docosa-7,10,13,16-all-cis-tetraenoyl-CoA => pmet_HMR_2389  (cytosol)
   Genes: HACD3 or HIGD2A or HACD1 or HACD2

15. (No1)
   6.6138e-11 prot_Q9P035 [extracellular] + pmet_HMR_2389 [cytosol] => (2E,7Z,10Z,13Z,16Z)-docosapentaenoyl-CoA [cytosol] + H2O [cytosol]
   Genes: HACD3

16. (No2)
   6.6138e-11 prot_Q9BW72 [extracellular] + pmet_HMR_2389 [cytosol] => (2E,7Z,10Z,13Z,16Z)-docosapentaenoyl-CoA [cytosol] + H2O [cytosol]
   Genes: HIGD2A

17. (No3)
   6.6138e-11 prot_B0YJ81 [extracellular] + pmet_HMR_2389 [cytosol] => (2E,7Z,10Z,13Z,16Z)-docosapentaenoyl-CoA [cytosol] + H2O [cytosol]
   Genes: HACD1

18. (No4)
   6.6138e-11 prot_Q6Y1H2 [extracellular] + pmet_HMR_2389 [cytosol] => (2E,7Z,10Z,13Z,16Z)-docosapentaenoyl-CoA [cytosol] + H2O [cytosol]
   Genes: HACD2

19. (No2)
   0.00010288 prot_Q9BW60 [extracellular] + pmet_HMR_2383 [cytosol] => 3-oxo-docosa-7,10,13,16-all-cis-tetraenoyl-CoA [cytosol] + CO2 [cytosol] + CoA [cytosol]
   Genes: ELOVL1

20. (No3)
   0.00010288 prot_A1L3X0 [extracellular] + pmet_HMR_2383 [cytosol] => 3-oxo-docosa-7,10,13,16-all-cis-tetraenoyl-CoA [cytosol] + CO2 [cytosol] + CoA [cytosol]
   Genes: ELOVL7

21. (No4)
   0.00010288 prot_Q9H5J4 [extracellular] + pmet_HMR_2383 [cytosol] => 3-oxo-docosa-7,10,13,16-all-cis-tetraenoyl-CoA [cytosol] + CO2 [cytosol] + CoA [cytosol]
   Genes: ELOVL6

22. (No5)
   0.00010288 prot_Q9NXB9 [extracellular] + pmet_HMR_2383 [cytosol] => 3-oxo-docosa-7,10,13,16-all-cis-tetraenoyl-CoA [cytosol] + CO2 [cytosol] + CoA [cytosol]
   Genes: ELOVL2

23. (No2)
   0.00079365 prot_O60427 [extracellular] + pmet_HMR_2380 [cytosol] => arachidonyl-CoA [cytosol] + 2 H2O [cytosol] + NADP+ [cytosol]
   Genes: FADS1

24. (No3)
   0.00079365 prot_Q9Y5Q0 [extracellular] + pmet_HMR_2380 [cytosol] => arachidonyl-CoA [cytosol] + 2 H2O [cytosol] + NADP+ [cytosol]
   Genes: FADS3

25. (arm)
   dihomo-gamma-linolenoyl-CoA + malonyl-CoA => pmet_HMR_2415  (cytosol)
   Genes: ELOVL5 or ELOVL1 or ELOVL7 or ELOVL6 or ELOVL2

26. (No1)
   0.00010288 prot_Q9NYP7 [extracellular] + pmet_HMR_2415 [cytosol] => 3-oxo-docosa-cis,cis,cis-10,13,16-trienoyl-CoA [cytosol] + CO2 [cytosol] + CoA [cytosol]
   Genes: ELOVL5

27. (No1)
   3-oxo-docosa-cis,cis,cis-10,13,16-trienoyl-CoA [cytosol] + H+ [cytosol] + NADPH [cytosol] + 4.7893e-05 prot_Q53GQ0 [extracellular] => 3(S)-hydroxy-10,13,16-all-cis-docosatrienoyl-CoA [cytosol] + NADP+ [cytosol]
   Genes: HSD17B12

28. (arm)
   3(S)-hydroxy-10,13,16-all-cis-docosatrienoyl-CoA => pmet_HMR_2419  (cytosol)
   Genes: HACD3 or HIGD2A or HACD1 or HACD2

29. (No1)
   6.6138e-11 prot_Q9P035 [extracellular] + pmet_HMR_2419 [cytosol] => H2O [cytosol] + trans,cis,cis,cis-2,10,13,16-docosatetraenoyl-CoA [cytosol]
   Genes: HACD3

30. (No1)
   H+ [cytosol] + NADPH [cytosol] + trans,cis,cis,cis-2,10,13,16-docosatetraenoyl-CoA [cytosol] + 0.0016244 prot_Q9NZ01 [extracellular] => 10,13,16-docosatrienoyl-CoA [cytosol] + NADP+ [cytosol]
   Genes: TECR

31. (No2)
   6.6138e-11 prot_Q9BW72 [extracellular] + pmet_HMR_2419 [cytosol] => H2O [cytosol] + trans,cis,cis,cis-2,10,13,16-docosatetraenoyl-CoA [cytosol]
   Genes: HIGD2A

32. (No3)
   6.6138e-11 prot_B0YJ81 [extracellular] + pmet_HMR_2419 [cytosol] => H2O [cytosol] + trans,cis,cis,cis-2,10,13,16-docosatetraenoyl-CoA [cytosol]
   Genes: HACD1

33. (No4)
   6.6138e-11 prot_Q6Y1H2 [extracellular] + pmet_HMR_2419 [cytosol] => H2O [cytosol] + trans,cis,cis,cis-2,10,13,16-docosatetraenoyl-CoA [cytosol]
   Genes: HACD2

34. (No2)
   0.00010288 prot_Q9BW60 [extracellular] + pmet_HMR_2415 [cytosol] => 3-oxo-docosa-cis,cis,cis-10,13,16-trienoyl-CoA [cytosol] + CO2 [cytosol] + CoA [cytosol]
   Genes: ELOVL1

35. (No3)
   0.00010288 prot_A1L3X0 [extracellular] + pmet_HMR_2415 [cytosol] => 3-oxo-docosa-cis,cis,cis-10,13,16-trienoyl-CoA [cytosol] + CO2 [cytosol] + CoA [cytosol]
   Genes: ELOVL7

36. (No4)
   0.00010288 prot_Q9H5J4 [extracellular] + pmet_HMR_2415 [cytosol] => 3-oxo-docosa-cis,cis,cis-10,13,16-trienoyl-CoA [cytosol] + CO2 [cytosol] + CoA [cytosol]
   Genes: ELOVL6

37. (No5)
   0.00010288 prot_Q9NXB9 [extracellular] + pmet_HMR_2415 [cytosol] => 3-oxo-docosa-cis,cis,cis-10,13,16-trienoyl-CoA [cytosol] + CO2 [cytosol] + CoA [cytosol]
   Genes: ELOVL2

38. (No2)
   0.00010288 prot_Q9BW60 [extracellular] + pmet_HMR_2371 [cytosol] => 3-oxo-dihomo-gamma-linolenoyl-CoA [cytosol] + CO2 [cytosol] + CoA [cytosol]
   Genes: ELOVL1

39. (No3)
   0.00010288 prot_A1L3X0 [extracellular] + pmet_HMR_2371 [cytosol] => 3-oxo-dihomo-gamma-linolenoyl-CoA [cytosol] + CO2 [cytosol] + CoA [cytosol]
   Genes: ELOVL7

40. (No4)
   0.00010288 prot_Q9H5J4 [extracellular] + pmet_HMR_2371 [cytosol] => 3-oxo-dihomo-gamma-linolenoyl-CoA [cytosol] + CO2 [cytosol] + CoA [cytosol]
   Genes: ELOVL6

41. (No5)
   0.00010288 prot_Q9NXB9 [extracellular] + pmet_HMR_2371 [cytosol] => 3-oxo-dihomo-gamma-linolenoyl-CoA [cytosol] + CO2 [cytosol] + CoA [cytosol]
   Genes: ELOVL2

42. (No2)
   0.00079365 prot_O60427 [extracellular] + pmet_HMR_2368 [cytosol] => gamma-linolenoyl-CoA [cytosol] + 2 H2O [cytosol] + NADP+ [cytosol]
   Genes: FADS1

43. (No3)
   0.00079365 prot_Q9Y5Q0 [extracellular] + pmet_HMR_2368 [cytosol] => gamma-linolenoyl-CoA [cytosol] + 2 H2O [cytosol] + NADP+ [cytosol]
   Genes: FADS3

44. (arm)
   (7Z,10Z,13Z,16Z)-docosatetraenoyl-CoA + malonyl-CoA => pmet_HMR_2395  (cytosol)
   Genes: ELOVL5 or ELOVL1 or ELOVL7 or ELOVL6 or ELOVL2

45. (No1)
   0.00010288 prot_Q9NYP7 [extracellular] + pmet_HMR_2395 [cytosol] => 3-oxo-tetracosa-9,12,15,18-all-cis-tetraenoyl-CoA [cytosol] + CO2 [cytosol] + CoA [cytosol]
   Genes: ELOVL5

46. (No1)
   3-oxo-tetracosa-9,12,15,18-all-cis-tetraenoyl-CoA [cytosol] + H+ [cytosol] + NADPH [cytosol] + 4.7893e-05 prot_Q53GQ0 [extracellular] => 3(S)-hydroxy-tetracosa-12,15,18,21-all-cis-tetraenoyl-CoA [cytosol] + NADP+ [cytosol]
   Genes: HSD17B12

47. (arm)
   3(S)-hydroxy-tetracosa-12,15,18,21-all-cis-tetraenoyl-CoA => pmet_HMR_2399  (cytosol)
   Genes: HACD3 or HIGD2A or HACD1 or HACD2

48. (No1)
   6.6138e-11 prot_Q9P035 [extracellular] + pmet_HMR_2399 [cytosol] => 2-trans-9,12,15,18-all-cis-tetracosapentaenoyl-CoA [cytosol] + H2O [cytosol]
   Genes: HACD3

49. (No1)
   2-trans-9,12,15,18-all-cis-tetracosapentaenoyl-CoA [cytosol] + H+ [cytosol] + NADPH [cytosol] + 0.0016244 prot_Q9NZ01 [extracellular] => (9Z,12Z,15Z,18Z)-tetracosatetraenoyl-CoA [cytosol] + NADP+ [cytosol]
   Genes: TECR

50. HMR 2403
   (9Z,12Z,15Z,18Z)-tetracosatetraenoyl-CoA + H+ + NADPH + O2 => (6Z,9Z,12Z,15Z,18Z)-tetracosapentaenoyl-CoA + 2 H2O + NADP+  (cytosol)

51. (No2)
   6.6138e-11 prot_Q9BW72 [extracellular] + pmet_HMR_2399 [cytosol] => 2-trans-9,12,15,18-all-cis-tetracosapentaenoyl-CoA [cytosol] + H2O [cytosol]
   Genes: HIGD2A

52. (No3)
   6.6138e-11 prot_B0YJ81 [extracellular] + pmet_HMR_2399 [cytosol] => 2-trans-9,12,15,18-all-cis-tetracosapentaenoyl-CoA [cytosol] + H2O [cytosol]
   Genes: HACD1

53. (No4)
   6.6138e-11 prot_Q6Y1H2 [extracellular] + pmet_HMR_2399 [cytosol] => 2-trans-9,12,15,18-all-cis-tetracosapentaenoyl-CoA [cytosol] + H2O [cytosol]
   Genes: HACD2

54. (No2)
   0.00010288 prot_Q9BW60 [extracellular] + pmet_HMR_2395 [cytosol] => 3-oxo-tetracosa-9,12,15,18-all-cis-tetraenoyl-CoA [cytosol] + CO2 [cytosol] + CoA [cytosol]
   Genes: ELOVL1

55. (No3)
   0.00010288 prot_A1L3X0 [extracellular] + pmet_HMR_2395 [cytosol] => 3-oxo-tetracosa-9,12,15,18-all-cis-tetraenoyl-CoA [cytosol] + CO2 [cytosol] + CoA [cytosol]
   Genes: ELOVL7

56. (No4)
   0.00010288 prot_Q9H5J4 [extracellular] + pmet_HMR_2395 [cytosol] => 3-oxo-tetracosa-9,12,15,18-all-cis-tetraenoyl-CoA [cytosol] + CO2 [cytosol] + CoA [cytosol]
   Genes: ELOVL6

57. (No5)
   0.00010288 prot_Q9NXB9 [extracellular] + pmet_HMR_2395 [cytosol] => 3-oxo-tetracosa-9,12,15,18-all-cis-tetraenoyl-CoA [cytosol] + CO2 [cytosol] + CoA [cytosol]
   Genes: ELOVL2

58. (arm)
   (6Z,9Z,12Z,15Z,18Z)-tetracosapentaenoyl-CoA + O2 => pmet_HMR_2408  (peroxisome)
   Genes: ACOX3 or ACOX1

59. (No1)
   12.8601 prot_O15254 [extracellular] + pmet_HMR_2408 [peroxisome] => H2O2 [peroxisome] + trans-2-all-cis-6,9,12,15,18-tetracosahexaenoyl-CoA [peroxisome]
   Genes: ACOX3

60. (No1)
   H2O [peroxisome] + trans-2-all-cis-6,9,12,15,18-tetracosahexaenoyl-CoA [peroxisome] + 1.5288e-07 prot_Q08426 [extracellular] => 3(S)-hydroxy-tetracosa-6,9,12,15,18-all-cis-pentaenoyl-CoA [peroxisome]
   Genes: EHHADH

61. (arm)
   3(S)-hydroxy-tetracosa-6,9,12,15,18-all-cis-pentaenoyl-CoA + NAD+ => pmet_HMR_2410  (peroxisome)
   Genes: EHHADH or HSD17B4

62. (No1)
   1.5288e-07 prot_Q08426 [extracellular] + pmet_HMR_2410 [peroxisome] => 3-oxo-all-cis-6,9,12,15,18-tetracosapentaenoyl-CoA [peroxisome] + H+ [peroxisome] + NADH [peroxisome]
   Genes: EHHADH

63. (arm)
   3-oxo-all-cis-6,9,12,15,18-tetracosapentaenoyl-CoA + CoA => pmet_HMR_2411  (peroxisome)
   Genes: ACAA1 or MYO5B

64. (No1)
   1.8769e-05 prot_P09110 [extracellular] + pmet_HMR_2411 [peroxisome] => (4Z,7Z,10Z,13Z,16Z)-docosapentaenoyl-CoA [peroxisome] + acetyl-CoA [peroxisome]
   Genes: ACAA1

65. (arm)
   (4Z,7Z,10Z)-hexadecatrienoyl-CoA + acetyl-CoA => pmet_HMR_3469  (peroxisome)
   Genes: ACAA1 or MYO5B

66. (No1)
   0.00019841 prot_P09110 [extracellular] + pmet_HMR_3469 [peroxisome] => 3-oxo-(6Z,9Z,12Z)-octadecatrienoyl-CoA [peroxisome] + CoA [peroxisome]
   Genes: ACAA1

67. (reversible) (arm)
   3-oxo-(6Z,9Z,12Z)-octadecatrienoyl-CoA + H+ + NADH => pmet_HMR_3468_REV  (peroxisome)
   Genes: EHHADH or HSD17B4

68. (reversible) (No1)
   5.4466e-07 prot_Q08426 [extracellular] + pmet_HMR_3468_REV [peroxisome] => 3(S)-hydroxy-(6Z,9Z,12Z)-octadecatrienoyl-CoA [peroxisome] + NAD+ [peroxisome]
   Genes: EHHADH

69. (arm)
   3(S)-hydroxy-(6Z,9Z,12Z)-octadecatrienoyl-CoA + NAD+ => pmet_HMR_3468  (peroxisome)
   Genes: EHHADH or HSD17B4

70. (No1)
   1.5288e-07 prot_Q08426 [extracellular] + pmet_HMR_3468 [peroxisome] => 3-oxo-(6Z,9Z,12Z)-octadecatrienoyl-CoA [peroxisome] + H+ [peroxisome] + NADH [peroxisome]
   Genes: EHHADH

71. (reversible) (arm)
   3-oxo-(6Z,9Z,12Z)-octadecatrienoyl-CoA + CoA => pmet_HMR_3469_REV  (peroxisome)
   Genes: ACAA1 or MYO5B

72. (reversible) (No1)
   1.8769e-05 prot_P09110 [extracellular] + pmet_HMR_3469_REV [peroxisome] => (4Z,7Z,10Z)-hexadecatrienoyl-CoA [peroxisome] + acetyl-CoA [peroxisome]
   Genes: ACAA1

73. (arm)
   (4Z,7Z,10Z)-hexadecatrienoyl-CoA + O2 => pmet_HMR_3470  (peroxisome)
   Genes: ACOX3 or ACOX1

74. (No1)
   12.8601 prot_O15254 [extracellular] + pmet_HMR_3470 [peroxisome] => (2E,4Z,7Z,10Z)-hexadecatetraenoyl-CoA [peroxisome] + H2O2 [peroxisome]
   Genes: ACOX3

75. (arm)
   (2E,4Z,7Z,10Z)-hexadecatetraenoyl-CoA + H+ + NADPH => pmet_HMR_3471  (peroxisome)
   Genes: DECR1 or DECR2

76. (No1)
   2.924e-05 prot_Q16698 [extracellular] + pmet_HMR_3471 [peroxisome] => (3Z,7Z,10Z)-hexadecatrienoyl-CoA [peroxisome] + NADP+ [peroxisome]
   Genes: DECR1

77. (arm)
   (3Z,7Z,10Z)-hexadecatrienoyl-CoA => pmet_HMR_3472  (peroxisome)
   Genes: EHHADH or ECI1 or ECI2

78. (No1)
   1.5288e-07 prot_Q08426 [extracellular] + pmet_HMR_3472 [peroxisome] => trans,cis,cis-2,7,10-hexadecatrienoyl-CoA [peroxisome]
   Genes: EHHADH

79. (No2)
   1.0175e-05 prot_P42126 [extracellular] + pmet_HMR_3472 [peroxisome] => trans,cis,cis-2,7,10-hexadecatrienoyl-CoA [peroxisome]
   Genes: ECI1

80. (No3)
   1.0175e-05 prot_O75521 [extracellular] + pmet_HMR_3472 [peroxisome] => trans,cis,cis-2,7,10-hexadecatrienoyl-CoA [peroxisome]
   Genes: ECI2

81. (reversible) (arm)
   (3Z,7Z,10Z)-hexadecatrienoyl-CoA + NADP+ => pmet_HMR_3471_REV  (peroxisome)
   Genes: DECR1 or DECR2

82. (reversible) (No1)
   6.4094e-05 prot_Q16698 [extracellular] + pmet_HMR_3471_REV [peroxisome] => (2E,4Z,7Z,10Z)-hexadecatetraenoyl-CoA [peroxisome] + H+ [peroxisome] + NADPH [peroxisome]
   Genes: DECR1

83. (reversible) (No2)
   6.4094e-05 prot_Q9NUI1 [extracellular] + pmet_HMR_3471_REV [peroxisome] => (2E,4Z,7Z,10Z)-hexadecatetraenoyl-CoA [peroxisome] + H+ [peroxisome] + NADPH [peroxisome]
   Genes: DECR2

84. (No2)
   2.924e-05 prot_Q9NUI1 [extracellular] + pmet_HMR_3471 [peroxisome] => (3Z,7Z,10Z)-hexadecatrienoyl-CoA [peroxisome] + NADP+ [peroxisome]
   Genes: DECR2

85. (No2)
   12.8601 prot_Q15067 [extracellular] + pmet_HMR_3470 [peroxisome] => (2E,4Z,7Z,10Z)-hexadecatetraenoyl-CoA [peroxisome] + H2O2 [peroxisome]
   Genes: ACOX1

86. (reversible) (No2)
   1.8769e-05 prot_Q9ULV0 [extracellular] + pmet_HMR_3469_REV [peroxisome] => (4Z,7Z,10Z)-hexadecatrienoyl-CoA [peroxisome] + acetyl-CoA [peroxisome]
   Genes: MYO5B

87. (No2)
   1.4172e-06 prot_P51659 [extracellular] + pmet_HMR_3468 [peroxisome] => 3-oxo-(6Z,9Z,12Z)-octadecatrienoyl-CoA [peroxisome] + H+ [peroxisome] + NADH [peroxisome]
   Genes: HSD17B4

88. (reversible) (No2)
   1.4172e-06 prot_P51659 [extracellular] + pmet_HMR_3468_REV [peroxisome] => 3(S)-hydroxy-(6Z,9Z,12Z)-octadecatrienoyl-CoA [peroxisome] + NAD+ [peroxisome]
   Genes: HSD17B4

89. (No2)
   0.00019841 prot_Q9ULV0 [extracellular] + pmet_HMR_3469 [peroxisome] => 3-oxo-(6Z,9Z,12Z)-octadecatrienoyl-CoA [peroxisome] + CoA [peroxisome]
   Genes: MYO5B

90. (No2)
   1.8769e-05 prot_Q9ULV0 [extracellular] + pmet_HMR_2411 [peroxisome] => (4Z,7Z,10Z,13Z,16Z)-docosapentaenoyl-CoA [peroxisome] + acetyl-CoA [peroxisome]
   Genes: MYO5B

91. (No2)
   1.4172e-06 prot_P51659 [extracellular] + pmet_HMR_2410 [peroxisome] => 3-oxo-all-cis-6,9,12,15,18-tetracosapentaenoyl-CoA [peroxisome] + H+ [peroxisome] + NADH [peroxisome]
   Genes: HSD17B4

92. (No2)
   12.8601 prot_Q15067 [extracellular] + pmet_HMR_2408 [peroxisome] => H2O2 [peroxisome] + trans-2-all-cis-6,9,12,15,18-tetracosahexaenoyl-CoA [peroxisome]
   Genes: ACOX1

93. (arm)
   linoleoyl-CoA + malonyl-CoA => pmet_HMR_2423  (cytosol)
   Genes: ELOVL5 or ELOVL1 or ELOVL7 or ELOVL6 or ELOVL2

94. (No1)
   0.00010288 prot_Q9NYP7 [extracellular] + pmet_HMR_2423 [cytosol] => 3-oxoeicosa-cis,cis-11,14-dienoyl-CoA [cytosol] + CO2 [cytosol] + CoA [cytosol]
   Genes: ELOVL5

95. (No1)
   3-oxoeicosa-cis,cis-11,14-dienoyl-CoA [cytosol] + H+ [cytosol] + NADPH [cytosol] + 4.7893e-05 prot_Q53GQ0 [extracellular] => (3S)-hydroxy-eicosa-cis,cis-11,14-dienoyl-CoA [cytosol] + NADP+ [cytosol]
   Genes: HSD17B12

96. (arm)
   (3S)-hydroxy-eicosa-cis,cis-11,14-dienoyl-CoA => pmet_HMR_2428  (cytosol)
   Genes: HACD3 or HIGD2A or HACD1 or HACD2

97. (No1)
   6.6138e-11 prot_Q9P035 [extracellular] + pmet_HMR_2428 [cytosol] => H2O [cytosol] + trans,cis,cis-2,11,14-eicosatrienoyl-CoA [cytosol]
   Genes: HACD3

98. (No1)
   H+ [cytosol] + NADPH [cytosol] + trans,cis,cis-2,11,14-eicosatrienoyl-CoA [cytosol] + 0.0016244 prot_Q9NZ01 [extracellular] => (11Z,14Z)-eicosadienoyl-CoA [cytosol] + NADP+ [cytosol]
   Genes: TECR

99. (arm)
   (11Z,14Z)-eicosadienoyl-CoA + malonyl-CoA => pmet_HMR_2433  (cytosol)
   Genes: ELOVL5 or ELOVL1 or ELOVL7 or ELOVL6 or ELOVL2

100. (No1)
   0.00010288 prot_Q9NYP7 [extracellular] + pmet_HMR_2433 [cytosol] => 3-oxodocasa-cis,cis-13,16-dienoyl-CoA [cytosol] + CO2 [cytosol] + CoA [cytosol]
   Genes: ELOVL5

101. (No1)
   3-oxodocasa-cis,cis-13,16-dienoyl-CoA [cytosol] + H+ [cytosol] + NADPH [cytosol] + 4.7893e-05 prot_Q53GQ0 [extracellular] => (3S)-hydroxy-docasa-cis,cis-13,16-dienoyl-CoA [cytosol] + NADP+ [cytosol]
   Genes: HSD17B12

102. (arm)
   (3S)-hydroxy-docasa-cis,cis-13,16-dienoyl-CoA => pmet_HMR_2435  (cytosol)
   Genes: HACD3 or HIGD2A or HACD1 or HACD2

103. (No1)
   6.6138e-11 prot_Q9P035 [extracellular] + pmet_HMR_2435 [cytosol] => H2O [cytosol] + trans,cis,cis-2,13,16-docasatrienoyl-CoA [cytosol]
   Genes: HACD3

104. (No1)
   H+ [cytosol] + NADPH [cytosol] + trans,cis,cis-2,13,16-docasatrienoyl-CoA [cytosol] + 0.0016244 prot_Q9NZ01 [extracellular] => (13Z,16Z)-docosadienoyl-CoA [cytosol] + NADP+ [cytosol]
   Genes: TECR

105. (No2)
   6.6138e-11 prot_Q9BW72 [extracellular] + pmet_HMR_2435 [cytosol] => H2O [cytosol] + trans,cis,cis-2,13,16-docasatrienoyl-CoA [cytosol]
   Genes: HIGD2A

106. (No3)
   6.6138e-11 prot_B0YJ81 [extracellular] + pmet_HMR_2435 [cytosol] => H2O [cytosol] + trans,cis,cis-2,13,16-docasatrienoyl-CoA [cytosol]
   Genes: HACD1

107. (No4)
   6.6138e-11 prot_Q6Y1H2 [extracellular] + pmet_HMR_2435 [cytosol] => H2O [cytosol] + trans,cis,cis-2,13,16-docasatrienoyl-CoA [cytosol]
   Genes: HACD2

108. (No2)
   0.00010288 prot_Q9BW60 [extracellular] + pmet_HMR_2433 [cytosol] => 3-oxodocasa-cis,cis-13,16-dienoyl-CoA [cytosol] + CO2 [cytosol] + CoA [cytosol]
   Genes: ELOVL1

109. (No3)
   0.00010288 prot_A1L3X0 [extracellular] + pmet_HMR_2433 [cytosol] => 3-oxodocasa-cis,cis-13,16-dienoyl-CoA [cytosol] + CO2 [cytosol] + CoA [cytosol]
   Genes: ELOVL7

110. (No4)
   0.00010288 prot_Q9H5J4 [extracellular] + pmet_HMR_2433 [cytosol] => 3-oxodocasa-cis,cis-13,16-dienoyl-CoA [cytosol] + CO2 [cytosol] + CoA [cytosol]
   Genes: ELOVL6

111. (No5)
   0.00010288 prot_Q9NXB9 [extracellular] + pmet_HMR_2433 [cytosol] => 3-oxodocasa-cis,cis-13,16-dienoyl-CoA [cytosol] + CO2 [cytosol] + CoA [cytosol]
   Genes: ELOVL2

112. (No2)
   6.6138e-11 prot_Q9BW72 [extracellular] + pmet_HMR_2428 [cytosol] => H2O [cytosol] + trans,cis,cis-2,11,14-eicosatrienoyl-CoA [cytosol]
   Genes: HIGD2A

113. (No3)
   6.6138e-11 prot_B0YJ81 [extracellular] + pmet_HMR_2428 [cytosol] => H2O [cytosol] + trans,cis,cis-2,11,14-eicosatrienoyl-CoA [cytosol]
   Genes: HACD1

114. (No4)
   6.6138e-11 prot_Q6Y1H2 [extracellular] + pmet_HMR_2428 [cytosol] => H2O [cytosol] + trans,cis,cis-2,11,14-eicosatrienoyl-CoA [cytosol]
   Genes: HACD2

115. (No2)
   0.00010288 prot_Q9BW60 [extracellular] + pmet_HMR_2423 [cytosol] => 3-oxoeicosa-cis,cis-11,14-dienoyl-CoA [cytosol] + CO2 [cytosol] + CoA [cytosol]
   Genes: ELOVL1

116. (No3)
   0.00010288 prot_A1L3X0 [extracellular] + pmet_HMR_2423 [cytosol] => 3-oxoeicosa-cis,cis-11,14-dienoyl-CoA [cytosol] + CO2 [cytosol] + CoA [cytosol]
   Genes: ELOVL7

117. (No4)
   0.00010288 prot_Q9H5J4 [extracellular] + pmet_HMR_2423 [cytosol] => 3-oxoeicosa-cis,cis-11,14-dienoyl-CoA [cytosol] + CO2 [cytosol] + CoA [cytosol]
   Genes: ELOVL6

118. (No5)
   0.00010288 prot_Q9NXB9 [extracellular] + pmet_HMR_2423 [cytosol] => 3-oxoeicosa-cis,cis-11,14-dienoyl-CoA [cytosol] + CO2 [cytosol] + CoA [cytosol]
   Genes: ELOVL2

119. (arm)
   arachidonyl-CoA + FAD => pmet_HMR_3444  (mitochondria)
   Genes: ACADVL or ACADM or ACAD9

120. (No1)
   6.825e-06 prot_P49748 [extracellular] + pmet_HMR_3444 [mitochondria] => 2-trans-cis,cis,cis,cis-4,8,11,14-eicosapentaenoyl-CoA [mitochondria] + FADH2 [mitochondria]
   Genes: ACADVL

121. (arm)
   2-trans-cis,cis,cis,cis-4,8,11,14-eicosapentaenoyl-CoA + H+ + NADPH => pmet_HMR_3446  (mitochondria)
   Genes: DECR1 or DECR2

122. (No1)
   pmet_HMR_3446 [mitochondria] + 2.924e-05 prot_Q16698 [extracellular] => NADP+ [mitochondria] + trans-3-cis-8,11,14-eicosatetraenoyl-CoA [mitochondria]
   Genes: DECR1

123. (arm)
   trans-3-cis-8,11,14-eicosatetraenoyl-CoA => pmet_HMR_3447  (mitochondria)
   Genes: ECH1 or ECI1 or ECI2

124. (No1)
   pmet_HMR_3447 [mitochondria] + 5.6805e-08 prot_Q13011 [extracellular] => trans-2-cis,cis,cis-8,11,14-eicosatetraenoyl-CoA [mitochondria]
   Genes: ECH1

125. (arm)
   H2O + trans-2-cis,cis,cis-8,11,14-eicosatetraenoyl-CoA => pmet_HMR_3449  (mitochondria)
   Genes: HADHA or ECHS1

126. (No1)
   2.3837e-06 prot_P40939 [extracellular] + pmet_HMR_3449 [mitochondria] => 3(S)-hydroxy-dihomo-gamma-linolenoyl-CoA [mitochondria]
   Genes: HADHA

127. (arm)
   3(S)-hydroxy-dihomo-gamma-linolenoyl-CoA + NAD+ => pmet_HMR_3450  (mitochondria)
   Genes: HSD17B10 or HADHA or HADH

128. (No1)
   1.5288e-07 prot_Q99714 [extracellular] + pmet_HMR_3450 [mitochondria] => 3-oxo-dihomo-gamma-linolenoyl-CoA [mitochondria] + H+ [mitochondria] + NADH [mitochondria]
   Genes: HSD17B10

129. (arm)
   3-oxo-dihomo-gamma-linolenoyl-CoA + CoA => pmet_HMR_3451  (mitochondria)
   Genes: HADHA or HADHB or ACAA2

130. (No1)
   2.3837e-06 prot_P40939 [extracellular] + pmet_HMR_3451 [mitochondria] => acetyl-CoA [mitochondria] + gamma-linolenoyl-CoA [mitochondria]
   Genes: HADHA

131. (arm)
   (4Z,7Z,10Z)-hexadecatrienoyl-CoA + acetyl-CoA => pmet_HMR_3455  (mitochondria)
   Genes: HADHA or HADHB or ACAA2

132. (No1)
   2.3837e-06 prot_P40939 [extracellular] + pmet_HMR_3455 [mitochondria] => 3-oxo-(6Z,9Z,12Z)-octadecatrienoyl-CoA [mitochondria] + CoA [mitochondria]
   Genes: HADHA

133. (reversible) (arm)
   3-oxo-(6Z,9Z,12Z)-octadecatrienoyl-CoA + H+ + NADH => pmet_HMR_3454_REV  (mitochondria)
   Genes: HSD17B10 or HADHA or HADH

134. (reversible) (No1)
   5.4466e-07 prot_Q99714 [extracellular] + pmet_HMR_3454_REV [mitochondria] => 3(S)-hydroxy-(6Z,9Z,12Z)-octadecatrienoyl-CoA [mitochondria] + NAD+ [mitochondria]
   Genes: HSD17B10

135. (arm)
   3(S)-hydroxy-(6Z,9Z,12Z)-octadecatrienoyl-CoA + NAD+ => pmet_HMR_3454  (mitochondria)
   Genes: HSD17B10 or HADHA or HADH

136. (No1)
   1.5288e-07 prot_Q99714 [extracellular] + pmet_HMR_3454 [mitochondria] => 3-oxo-(6Z,9Z,12Z)-octadecatrienoyl-CoA [mitochondria] + H+ [mitochondria] + NADH [mitochondria]
   Genes: HSD17B10

137. (reversible) (arm)
   3-oxo-(6Z,9Z,12Z)-octadecatrienoyl-CoA + CoA => pmet_HMR_3455_REV  (mitochondria)
   Genes: HADHA or HADHB or ACAA2

138. (reversible) (No1)
   2.3837e-06 prot_P40939 [extracellular] + pmet_HMR_3455_REV [mitochondria] => (4Z,7Z,10Z)-hexadecatrienoyl-CoA [mitochondria] + acetyl-CoA [mitochondria]
   Genes: HADHA

139. (arm)
   (4Z,7Z,10Z)-hexadecatrienoyl-CoA + O2 => pmet_HMR_3456  (mitochondria)
   Genes: ACADVL or ACADM or ACAD9

140. (No1)
   6.825e-06 prot_P49748 [extracellular] + pmet_HMR_3456 [mitochondria] => (2E,4Z,7Z,10Z)-hexadecatetraenoyl-CoA [mitochondria] + H2O2 [mitochondria]
   Genes: ACADVL

141. (arm)
   (2E,4Z,7Z,10Z)-hexadecatetraenoyl-CoA + H+ + NADPH => pmet_HMR_3457  (mitochondria)
   Genes: DECR1 or DECR2

142. (No1)
   2.924e-05 prot_Q16698 [extracellular] + pmet_HMR_3457 [mitochondria] => (3Z,7Z,10Z)-hexadecatrienoyl-CoA [mitochondria] + NADP+ [mitochondria]
   Genes: DECR1

143. (arm)
   (3Z,7Z,10Z)-hexadecatrienoyl-CoA => pmet_HMR_3458  (mitochondria)
   Genes: ECI1 or ECI2

144. (No1)
   1.0175e-05 prot_P42126 [extracellular] + pmet_HMR_3458 [mitochondria] => trans,cis,cis-2,7,10-hexadecatrienoyl-CoA [mitochondria]
   Genes: ECI1

145. (No2)
   1.0175e-05 prot_O75521 [extracellular] + pmet_HMR_3458 [mitochondria] => trans,cis,cis-2,7,10-hexadecatrienoyl-CoA [mitochondria]
   Genes: ECI2

146. (reversible) (arm)
   (3Z,7Z,10Z)-hexadecatrienoyl-CoA + NADP+ => pmet_HMR_3457_REV  (mitochondria)
   Genes: DECR1 or DECR2

147. (reversible) (No1)
   6.4094e-05 prot_Q16698 [extracellular] + pmet_HMR_3457_REV [mitochondria] => (2E,4Z,7Z,10Z)-hexadecatetraenoyl-CoA [mitochondria] + H+ [mitochondria] + NADPH [mitochondria]
   Genes: DECR1

148. (reversible) (No2)
   6.4094e-05 prot_Q9NUI1 [extracellular] + pmet_HMR_3457_REV [mitochondria] => (2E,4Z,7Z,10Z)-hexadecatetraenoyl-CoA [mitochondria] + H+ [mitochondria] + NADPH [mitochondria]
   Genes: DECR2

149. (No2)
   2.924e-05 prot_Q9NUI1 [extracellular] + pmet_HMR_3457 [mitochondria] => (3Z,7Z,10Z)-hexadecatrienoyl-CoA [mitochondria] + NADP+ [mitochondria]
   Genes: DECR2

150. (No2)
   1.4468e-05 prot_P11310 [extracellular] + pmet_HMR_3456 [mitochondria] => (2E,4Z,7Z,10Z)-hexadecatetraenoyl-CoA [mitochondria] + H2O2 [mitochondria]
   Genes: ACADM

151. (No3)
   2.8637e-08 prot_Q9H845 [extracellular] + pmet_HMR_3456 [mitochondria] => (2E,4Z,7Z,10Z)-hexadecatetraenoyl-CoA [mitochondria] + H2O2 [mitochondria]
   Genes: ACAD9

152. (reversible) (No2)
   1.8769e-05 prot_P55084 [extracellular] + pmet_HMR_3455_REV [mitochondria] => (4Z,7Z,10Z)-hexadecatrienoyl-CoA [mitochondria] + acetyl-CoA [mitochondria]
   Genes: HADHB

153. (reversible) (No3)
   1.8769e-05 prot_P42765 [extracellular] + pmet_HMR_3455_REV [mitochondria] => (4Z,7Z,10Z)-hexadecatrienoyl-CoA [mitochondria] + acetyl-CoA [mitochondria]
   Genes: ACAA2

154. (No2)
   2.3837e-06 prot_P40939 [extracellular] + pmet_HMR_3454 [mitochondria] => 3-oxo-(6Z,9Z,12Z)-octadecatrienoyl-CoA [mitochondria] + H+ [mitochondria] + NADH [mitochondria]
   Genes: HADHA

155. (No3)
   1.5288e-07 prot_Q16836 [extracellular] + pmet_HMR_3454 [mitochondria] => 3-oxo-(6Z,9Z,12Z)-octadecatrienoyl-CoA [mitochondria] + H+ [mitochondria] + NADH [mitochondria]
   Genes: HADH

156. (reversible) (No2)
   2.3837e-06 prot_P40939 [extracellular] + pmet_HMR_3454_REV [mitochondria] => 3(S)-hydroxy-(6Z,9Z,12Z)-octadecatrienoyl-CoA [mitochondria] + NAD+ [mitochondria]
   Genes: HADHA

157. (reversible) (No3)
   5.4466e-07 prot_Q16836 [extracellular] + pmet_HMR_3454_REV [mitochondria] => 3(S)-hydroxy-(6Z,9Z,12Z)-octadecatrienoyl-CoA [mitochondria] + NAD+ [mitochondria]
   Genes: HADH

158. (No2)
   0.00019841 prot_P55084 [extracellular] + pmet_HMR_3455 [mitochondria] => 3-oxo-(6Z,9Z,12Z)-octadecatrienoyl-CoA [mitochondria] + CoA [mitochondria]
   Genes: HADHB

159. (No3)
   0.00019841 prot_P42765 [extracellular] + pmet_HMR_3455 [mitochondria] => 3-oxo-(6Z,9Z,12Z)-octadecatrienoyl-CoA [mitochondria] + CoA [mitochondria]
   Genes: ACAA2

160. (arm)
   FAD + gamma-linolenoyl-CoA => pmet_HMR_3452  (mitochondria)
   Genes: ACADVL or ACADM or ACAD9

161. (No1)
   6.825e-06 prot_P49748 [extracellular] + pmet_HMR_3452 [mitochondria] => (2E,6Z,9Z,12Z)-octadecatetraenoyl-CoA [mitochondria] + FADH2 [mitochondria]
   Genes: ACADVL

162. (arm)
   (2E,6Z,9Z,12Z)-octadecatetraenoyl-CoA + H2O => pmet_HMR_3453  (mitochondria)
   Genes: HADHA or ECHS1

163. (No1)
   2.3837e-06 prot_P40939 [extracellular] + pmet_HMR_3453 [mitochondria] => 3(S)-hydroxy-(6Z,9Z,12Z)-octadecatrienoyl-CoA [mitochondria]
   Genes: HADHA

164. (No2)
   4.9017e-08 prot_P30084 [extracellular] + pmet_HMR_3453 [mitochondria] => 3(S)-hydroxy-(6Z,9Z,12Z)-octadecatrienoyl-CoA [mitochondria]
   Genes: ECHS1

165. (No2)
   1.4468e-05 prot_P11310 [extracellular] + pmet_HMR_3452 [mitochondria] => (2E,6Z,9Z,12Z)-octadecatetraenoyl-CoA [mitochondria] + FADH2 [mitochondria]
   Genes: ACADM

166. (No3)
   2.8637e-08 prot_Q9H845 [extracellular] + pmet_HMR_3452 [mitochondria] => (2E,6Z,9Z,12Z)-octadecatetraenoyl-CoA [mitochondria] + FADH2 [mitochondria]
   Genes: ACAD9

167. (No2)
   1.8769e-05 prot_P55084 [extracellular] + pmet_HMR_3451 [mitochondria] => acetyl-CoA [mitochondria] + gamma-linolenoyl-CoA [mitochondria]
   Genes: HADHB

168. (No3)
   1.8769e-05 prot_P42765 [extracellular] + pmet_HMR_3451 [mitochondria] => acetyl-CoA [mitochondria] + gamma-linolenoyl-CoA [mitochondria]
   Genes: ACAA2

169. (No2)
   2.3837e-06 prot_P40939 [extracellular] + pmet_HMR_3450 [mitochondria] => 3-oxo-dihomo-gamma-linolenoyl-CoA [mitochondria] + H+ [mitochondria] + NADH [mitochondria]
   Genes: HADHA

170. (No3)
   1.5288e-07 prot_Q16836 [extracellular] + pmet_HMR_3450 [mitochondria] => 3-oxo-dihomo-gamma-linolenoyl-CoA [mitochondria] + H+ [mitochondria] + NADH [mitochondria]
   Genes: HADH

171. (No2)
   4.9017e-08 prot_P30084 [extracellular] + pmet_HMR_3449 [mitochondria] => 3(S)-hydroxy-dihomo-gamma-linolenoyl-CoA [mitochondria]
   Genes: ECHS1

172. (No2)
   pmet_HMR_3447 [mitochondria] + 1.0175e-05 prot_P42126 [extracellular] => trans-2-cis,cis,cis-8,11,14-eicosatetraenoyl-CoA [mitochondria]
   Genes: ECI1

173. (No3)
   pmet_HMR_3447 [mitochondria] + 1.0175e-05 prot_O75521 [extracellular] => trans-2-cis,cis,cis-8,11,14-eicosatetraenoyl-CoA [mitochondria]
   Genes: ECI2

174. (No2)
   pmet_HMR_3446 [mitochondria] + 2.924e-05 prot_Q9NUI1 [extracellular] => NADP+ [mitochondria] + trans-3-cis-8,11,14-eicosatetraenoyl-CoA [mitochondria]
   Genes: DECR2

175. (No2)
   1.4468e-05 prot_P11310 [extracellular] + pmet_HMR_3444 [mitochondria] => 2-trans-cis,cis,cis,cis-4,8,11,14-eicosapentaenoyl-CoA [mitochondria] + FADH2 [mitochondria]
   Genes: ACADM

176. (No3)
   2.8637e-08 prot_Q9H845 [extracellular] + pmet_HMR_3444 [mitochondria] => 2-trans-cis,cis,cis,cis-4,8,11,14-eicosapentaenoyl-CoA [mitochondria] + FADH2 [mitochondria]
   Genes: ACAD9

177. (arm)
   dihomo-gamma-linolenoyl-CoA + FAD => pmet_HMR_3448  (mitochondria)
   Genes: ACADVL or ACADM or ACAD9

178. (No1)
   6.825e-06 prot_P49748 [extracellular] + pmet_HMR_3448 [mitochondria] => FADH2 [mitochondria] + trans-2-cis,cis,cis-8,11,14-eicosatetraenoyl-CoA [mitochondria]
   Genes: ACADVL

179. (No2)
   1.4468e-05 prot_P11310 [extracellular] + pmet_HMR_3448 [mitochondria] => FADH2 [mitochondria] + trans-2-cis,cis,cis-8,11,14-eicosatetraenoyl-CoA [mitochondria]
   Genes: ACADM

180. (No3)
   2.8637e-08 prot_Q9H845 [extracellular] + pmet_HMR_3448 [mitochondria] => FADH2 [mitochondria] + trans-2-cis,cis,cis-8,11,14-eicosatetraenoyl-CoA [mitochondria]
   Genes: ACAD9

181. (arm)
   arachidonyl-CoA + O2 => pmet_HMR_3459  (peroxisome)
   Genes: ACOX3 or ACOX1

182. (No1)
   12.8601 prot_O15254 [extracellular] + pmet_HMR_3459 [peroxisome] => 2-trans-cis,cis,cis,cis-4,8,11,14-eicosapentaenoyl-CoA [peroxisome] + H2O2 [peroxisome]
   Genes: ACOX3

183. (arm)
   2-trans-cis,cis,cis,cis-4,8,11,14-eicosapentaenoyl-CoA + H+ + NADPH => pmet_HMR_3461  (peroxisome)
   Genes: DECR1 or DECR2

184. (No1)
   2.924e-05 prot_Q16698 [extracellular] + pmet_HMR_3461 [peroxisome] => NADP+ [peroxisome] + trans-3-cis-8,11,14-eicosatetraenoyl-CoA [peroxisome]
   Genes: DECR1

185. (arm)
   trans-3-cis-8,11,14-eicosatetraenoyl-CoA => pmet_HMR_3462  (peroxisome)
   Genes: EHHADH or ECI1 or ECI2

186. (No1)
   1.5288e-07 prot_Q08426 [extracellular] + pmet_HMR_3462 [peroxisome] => trans-2-cis,cis,cis-8,11,14-eicosatetraenoyl-CoA [peroxisome]
   Genes: EHHADH

187. (No1)
   H2O [peroxisome] + trans-2-cis,cis,cis-8,11,14-eicosatetraenoyl-CoA [peroxisome] + 1.5288e-07 prot_Q08426 [extracellular] => 3(S)-hydroxy-dihomo-gamma-linolenoyl-CoA [peroxisome]
   Genes: EHHADH

188. (arm)
   3(S)-hydroxy-dihomo-gamma-linolenoyl-CoA + NAD+ => pmet_HMR_3464  (peroxisome)
   Genes: EHHADH or HSD17B4

189. (No1)
   1.5288e-07 prot_Q08426 [extracellular] + pmet_HMR_3464 [peroxisome] => 3-oxo-dihomo-gamma-linolenoyl-CoA [peroxisome] + H+ [peroxisome] + NADH [peroxisome]
   Genes: EHHADH

190. (arm)
   3-oxo-dihomo-gamma-linolenoyl-CoA + CoA => pmet_HMR_3465  (peroxisome)
   Genes: ACAA1 or MYO5B

191. (No1)
   1.8769e-05 prot_P09110 [extracellular] + pmet_HMR_3465 [peroxisome] => acetyl-CoA [peroxisome] + gamma-linolenoyl-CoA [peroxisome]
   Genes: ACAA1

192. (arm)
   gamma-linolenoyl-CoA + O2 => pmet_HMR_3466  (peroxisome)
   Genes: ACOX3 or ACOX1

193. (No1)
   12.8601 prot_O15254 [extracellular] + pmet_HMR_3466 [peroxisome] => (2E,6Z,9Z,12Z)-octadecatetraenoyl-CoA [peroxisome] + H2O2 [peroxisome]
   Genes: ACOX3

194. (No1)
   (2E,6Z,9Z,12Z)-octadecatetraenoyl-CoA [peroxisome] + H2O [peroxisome] + 1.5288e-07 prot_Q08426 [extracellular] => 3(S)-hydroxy-(6Z,9Z,12Z)-octadecatrienoyl-CoA [peroxisome]
   Genes: EHHADH

195. (No2)
   12.8601 prot_Q15067 [extracellular] + pmet_HMR_3466 [peroxisome] => (2E,6Z,9Z,12Z)-octadecatetraenoyl-CoA [peroxisome] + H2O2 [peroxisome]
   Genes: ACOX1

196. (No2)
   1.8769e-05 prot_Q9ULV0 [extracellular] + pmet_HMR_3465 [peroxisome] => acetyl-CoA [peroxisome] + gamma-linolenoyl-CoA [peroxisome]
   Genes: MYO5B

197. (No2)
   1.4172e-06 prot_P51659 [extracellular] + pmet_HMR_3464 [peroxisome] => 3-oxo-dihomo-gamma-linolenoyl-CoA [peroxisome] + H+ [peroxisome] + NADH [peroxisome]
   Genes: HSD17B4

198. (No2)
   1.0175e-05 prot_P42126 [extracellular] + pmet_HMR_3462 [peroxisome] => trans-2-cis,cis,cis-8,11,14-eicosatetraenoyl-CoA [peroxisome]
   Genes: ECI1

199. (No3)
   1.0175e-05 prot_O75521 [extracellular] + pmet_HMR_3462 [peroxisome] => trans-2-cis,cis,cis-8,11,14-eicosatetraenoyl-CoA [peroxisome]
   Genes: ECI2

200. (No2)
   2.924e-05 prot_Q9NUI1 [extracellular] + pmet_HMR_3461 [peroxisome] => NADP+ [peroxisome] + trans-3-cis-8,11,14-eicosatetraenoyl-CoA [peroxisome]
   Genes: DECR2

201. (No2)
   12.8601 prot_Q15067 [extracellular] + pmet_HMR_3459 [peroxisome] => 2-trans-cis,cis,cis,cis-4,8,11,14-eicosapentaenoyl-CoA [peroxisome] + H2O2 [peroxisome]
   Genes: ACOX1